AGORA2 Escherichia coli KTE23: Reactions with no subsystem
Organism: Escherichia coli KTE23
41 reactions and 19 genes.

1. ATP synthase (four protons for one ATP), periplasmatic (ATPS4pp)
   ADP [cytosol] + 4 H+ [periplasm] + phosphate [cytosol] → ATP [cytosol] + H2O [cytosol] + 3 H+ [cytosol]

2. cytochrome oxidase bd (ubiquinol-8: 2 protons), periplasmatic (CYTBDpp)
   2 H+ [cytosol] + 0.5 O2 [cytosol] + Ubiquinol-8 [cytosol] → H2O [cytosol] + 2 H+ [periplasm] + Ubiquinone-8 [cytosol]

3. formate dehydrogenase (quinone-8: 2 protons), periplasmatic (FDH2pp)
   Formate [cytosol] + 3 H+ [cytosol] + Ubiquinone-8 [cytosol] → CO2 [cytosol] + 2 H+ [periplasm] + Ubiquinol-8 [cytosol]

4. FMNH2-dependent monooxygenase (FDMO), EC 1.14.14.5
   Reduced FMN + Isethionic acid + O2 → FMN + glycolaldehyde + H2O + H+ + Sulfite  (cytosol)
   Genes: WP_000055987.1 or WEE_RS15830

5. FMNH2-dependent monooxygenase (methanesulfonate) (FDMO2), EC 1.14.14.34, 1.14.14.5, 1.14.14.
   Reduced FMN + methanesulfonate + O2 → formaldehyde + FMN + H2O + H+ + Sulfite  (cytosol)
   Genes: WP_000055987.1 or WEE_RS15830

6. FMNH2-dependent monooxygenase (ethanesulfonate) (FDMO3)
   ethanesulfonate + Reduced FMN + O2 → Acetaldehyde + FMN + H2O + H+ + Sulfite  (cytosol)
   Genes: WP_000055987.1 or WEE_RS15830

7. FMNH2-dependent monooxygenase (butanesulfonate) (FDMO4), EC 1.14.14.5
   butanesulfonate + Reduced FMN + O2 → Butanal + FMN + H2O + H+ + Sulfite  (cytosol)
   Genes: WP_000055987.1 or WEE_RS15830

8. FMN-dependent monooxygenase (hexanesulfonate) (FDMO5)
   Reduced FMN + hexanesulfonate + O2 → FMN + H2O + H+ + hexanal + Sulfite  (cytosol)
   Genes: WEE_RS15830 or WP_000055987.1

9. FMNH2-dependent monooxygenase (sulfoacetate) (FDMO6)
   Reduced FMN + O2 + sulfoacetate → FMN + glyoxylate + H2O + H+ + Sulfite  (cytosol)
   Genes: WEE_RS15830 or WP_000055987.1

10. Fe2 NAD oxidoreductase (FE2DH)
   2 Fe2+ + H+ + NAD+ ⇌ 2 Fe3+ + NADH  (cytosol)
   Genes: WEE_RS16640

11. bio1
   0.0030965 10-Formyltetrahydrofolate + 0.0030965 2-Demethylmenaquinone 8 + 0.0030965 5-Methyltetrahydrofolate + 0.0030965 acyl carrier protein + 0.025011 Peptidoglycan polymer (n subunits) + 0.0030965 Adenosylcobalamin + 0.42793 L-alanine + 0.0030965 S-Adenosyl-L-methionine + 0.2467 L-arginine + 0.20083 L-asparagine + 0.20083 L-aspartate + 40.1102 ATP + 0.0030965 calcium(2+) + 0.0030965 Chloride + 0.010648 cardiolipin (tetraoctadecanoyl, n-C18:0) + 0.010648 cardiolipin (14-methyl-hexadecanoyl, anteiso-C17) + 0.010648 cardiolipin (15-methyl-hexadecanoyl, iso-C17) + 0.0030965 CoA + 0.0030965 Co2+ + 0.025011 core oligosaccharide lipid A + 0.084104 CTP + 0.0030965 Cu2+ + 0.076147 L-cysteine + 0.015828 dATP + 0.016213 dCTP + 0.016213 dGTP + DNA replication + 0.02504 dTDP-L-rhamnose + 0.015828 dTTP + 0.0030965 FAD + 0.0030965 Fe2+ + 0.0030965 Fe3+ + 0.21909 L-glutamine + 0.21909 L-glutamate + 0.50987 Glycine + 0.0030965 Reduced glutathione + 0.13541 GTP + 35.5403 H2O + 0.079264 L-histidine + 0.2418 L-isoleucine + 0.0030965 potassium + 0.02504 KDO(2)-lipid IV(A) with laurate + 0.37539 L-leucine + 0.28544 L-lysine + 0.1278 L-methionine + 0.0030965 magnesium + 0.0030965 Mn2+ + 0.0030965 Menaquinone 8 + 0.0030965 NAD+ + 0.0030965 NADP+ + 0.010648 phosphatidylethanolamine (dioctadecanoyl, n-C18:0) + 0.010648 Phosphatidylethanolamine (14-methyl-hexadecanoyl, anteiso-C17) + 0.010648 Phosphatidylethanolamine (15-methyl-hexadecanoyl, iso-C17) + 0.010648 Phosphatidylglycerol (dioctadecanoyl, n-C18:0) + 0.010648 Phosphatidylglycerol (14-methyl-hexadecanoyl, anteiso-C17) + 0.010648 Phosphatidylglycerol (15-methyl-hexadecanoyl, iso-C17) + 0.15452 L-phenylalanine + 0.0030965 Protoheme + 0.18435 L-proline + Protein biosynthesis + 0.0030965 Putrescine + 0.0030965 Pyridoxal 5-phosphate + 0.0030965 Ubiquinone-8 + 0.0030965 Riboflavin + RNA transcription + 0.17946 L-serine + 0.0030965 Siroheme + 0.0030965 sulfate + 0.0030965 Spermidine + 0.0030965 5,6,7,8-Tetrahydrofolate + 0.0030965 Thiamine diphosphate + 0.21107 L-threonine + 0.047202 L-tryptophan + 0.12068 L-tyrosine + 0.025011 Undecaprenyl diphosphate + 0.090832 UTP + 0.35223 L-valine + 0.0030965 Zinc → 0.025011 Peptidoglycan polymer (n-1 subunits) + 40 ADP + 0.0030965 apoprotein + Produced biomass + 0.0030965 Cobinamide + 0.0030965 5,6-Dimethylbenzimidazole + 40 H+ + 39.9969 phosphate + 0.4846 Diphosphate  (cytosol)

12. flavin reductase (NAD) (FLVRx), EC 1.5.1.36, 1.5.1.41
   H+ + NADH + Riboflavin → NAD+ + Reduced riboflavin  (cytosol)
   Genes: WEE_RS17785

13. frdo (FRDO), EC 1.18.1.2
   Reduced ferredoxin + NADP+ → Oxidized ferredoxin + H+ + NADPH  (cytosol)
   Genes: WP_001523597.1 or WEE_RS00915

14. hydrogen:ferredoxin oxidoreductase (HYD4), EC 1.12.7.2
   Reduced ferredoxin → Oxidized ferredoxin + Hydrogen  (cytosol)

15. hydrogenase (ubiquinone-8: 2 protons), periplasmatic (HYD1pp)
   Hydrogen [cytosol] + 2 H+ [cytosol] + Ubiquinone-8 [cytosol] → 2 H+ [periplasm] + Ubiquinol-8 [cytosol]

16. Hydrogenase (menaquinone8: 2 protons), periplasmatic (HYD2pp)
   Hydrogen [cytosol] + 2 H+ [cytosol] + Menaquinone 8 [cytosol] → 2 H+ [periplasm] + Menaquinol 8 [cytosol]

17. Cytochrome oxidase, proton pump (Menaquinol), periplasmatic (CYOmqpp)
   4 H+ [cytosol] + Menaquinol 8 [cytosol] + 0.5 O2 [cytosol] → H2O [cytosol] + 4 H+ [periplasm] + Menaquinone 8 [cytosol]

18. NADH dehydrogenase (menaquinone-8 & 0 protons) (NADH10), EC 1.6.5.3
   H+ + Menaquinone 8 + NADH → Menaquinol 8 + NAD+  (cytosol)
   Genes: WEE_RS15085 or WP_001295966.1

19. cytochrome oxidase bd (menaquinol-8: 2 protons), periplasmatic (CYTBD2pp)
   2 H+ [cytosol] + Menaquinol 8 [cytosol] + 0.5 O2 [cytosol] → H2O [cytosol] + 2 H+ [periplasm] + Menaquinone 8 [cytosol]

20. Dimethyl sulfoxide reductase (Menaquinol 8) (DMSOR1), EC 1.8.5.3
   Dimethyl sulfoxide + Menaquinol 8 → Dimethyl sulfide + H2O + Menaquinone 8  (cytosol)
   Genes: WEE_RS16020 and WEE_RS16015 and WEE_RS16010

21. Dimethyl sulfoxide reductase (Menaquinol), periplasmatic (DMSORmqpp)
   Dimethyl sulfoxide [periplasm] + Menaquinol 8 [cytosol] → Dimethyl sulfide [periplasm] + H2O [periplasm] + Menaquinone 8 [cytosol]

22. Ammonia-forming cytochrome c nitrite reductase, periplasmic (Menaquinol), periplasmatic (NO2rPmqpp)
   2 H+ [periplasm] + 3 Menaquinol 8 [cytosol] + Nitrite [periplasm] → 2 H2O [periplasm] + 3 Menaquinone 8 [cytosol] + Ammonium [periplasm]

23. Nitrate reductase (Menaquinol-8), periplasmatic (NO3R2pp)
   2 H+ [cytosol] + Menaquinol 8 [cytosol] + Nitrate [cytosol] → H2O [cytosol] + 2 H+ [periplasm] + Menaquinone 8 [cytosol] + Nitrite [cytosol]

24. nitrite Reductase (NADH) (NTRIR2x), EC 1.7.1.15
   5 H+ + 3 NADH + Nitrite → 2 H2O + 3 NAD+ + Ammonium  (cytosol)
   Genes: 1169342.3.3907_50.peg

25. Nitrite reductase (NADP) (NTRIR2y), EC 1.7.1.4
   5 H+ + 3 NADPH + Nitrite → 2 H2O + 3 NADP+ + Ammonium  (cytosol)
   Genes: 1169342.3.3907_50.peg

26. Cytochrome c nitrite reductase (NTRIR5), EC 1.7.2.2
   6 Ferricytochrome c + 2 H2O + Ammonium ⇌ 6 Ferrocytochrome C + 8 H+ + Nitrite  (cytosol)
   Genes: WEE_RS24305 or WEE_RS22240

27. Respiratory nitrate reductase, periplasmic (Menaquinol), periplasmatic (NO3rPmqpp)
   Menaquinol 8 [cytosol] + Nitrate [periplasm] → H2O [periplasm] + Menaquinone 8 [cytosol] + Nitrite [periplasm]

28. Ammonia-forming cytochrome c nitrite reductase, periplasmic (Ubiquinol), periplasmatic (NO2rPuqpp)
   2 H+ [periplasm] + Nitrite [periplasm] + 3 Ubiquinol-8 [cytosol] → 2 H2O [periplasm] + Ammonium [periplasm] + 3 Ubiquinone-8 [cytosol]

29. Trimethylamine N-oxide reductase (menaquinol 8) (TMAOR1), EC 1.6.6.9
   H+ + Menaquinol 8 + Trimethylamine N-oxide → H2O + Menaquinone 8 + trimethylamine  (cytosol)
   Genes: WEE_RS16020 and WEE_RS16010 and WEE_RS16015

30. Trimethylamine N-oxide reductase menaquinol 8 (extracellular) irreversible, periplasmatic (TMAOR1epp)
   H+ [periplasm] + Menaquinol 8 [cytosol] + Trimethylamine N-oxide [periplasm] → H2O [periplasm] + Menaquinone 8 [cytosol] + trimethylamine [periplasm]

31. Trimethylamine N-oxide reductase demethylmenaquinol 8 (extracellular), periplasmatic (TMAOR2epp)
   2-Demethylmenaquinol 8 [cytosol] + H+ [periplasm] + Trimethylamine N-oxide [periplasm] ⇌ 2-Demethylmenaquinone 8 [cytosol] + H2O [periplasm] + trimethylamine [periplasm]

32. Hydrogenase (Demethylmenaquinone-8: 2 protons) (HYD3), EC 1.12.99.6
   2-Demethylmenaquinone 8 + Hydrogen → 2-Demethylmenaquinol 8  (cytosol)
   Genes: (WEE_RS15675 or WEE_RS05760) and (WEE_RS05745 or WEE_RS15680)

33. Dimethyl sulfoxide reductase (Demethylmenaquinol 8) (DMSOR2), EC 1.8.5.3
   2-Demethylmenaquinol 8 + Dimethyl sulfoxide → 2-Demethylmenaquinone 8 + Dimethyl sulfide + H2O  (cytosol)
   Genes: WEE_RS16010 and WEE_RS16015 and WEE_RS16020

34. NADH dehydrogenase (demethylmenaquinone-8 & 0 protons) (NADH9), EC 1.6.5.3
   2-Demethylmenaquinone 8 + H+ + NADH → 2-Demethylmenaquinol 8 + NAD+  (cytosol)
   Genes: WEE_RS15085 or WP_001295966.1

35. Dimethyl sulfoxide reductase (2-demethylmenaquinone), periplasmatic (DMSORdmqpp)
   2-Demethylmenaquinol 8 [cytosol] + Dimethyl sulfoxide [periplasm] → 2-Demethylmenaquinone 8 [cytosol] + Dimethyl sulfide [periplasm] + H2O [periplasm]

36. Trimethylamine N-oxide reductase (demethylmenaquinol 8) (TMAOR2), EC 1.6.6.9
   2-Demethylmenaquinol 8 + H+ + Trimethylamine N-oxide → 2-Demethylmenaquinone 8 + H2O + trimethylamine  (cytosol)
   Genes: WEE_RS16010 and WEE_RS16015 and WEE_RS16020

37. NADH dehydrogenase (ubiquinone-8 ) (NADH5), EC 1.6.5.3
   H+ + NADH + Ubiquinone-8 → NAD+ + Ubiquinol-8  (cytosol)
   Genes: WEE_RS15085 or WP_001295966.1

38. NADH dehydrogenase (ubiquinone-8 & 3.5 protons), periplasmatic (NADH6pp)
   4.5 H+ [cytosol] + NADH [cytosol] + Ubiquinone-8 [cytosol] → 3.5 H+ [periplasm] + NAD+ [cytosol] + Ubiquinol-8 [cytosol]

39. Nitrate reductase (Ubiquinol-8), periplasmatic (NO3R1pp)
   2 H+ [cytosol] + Nitrate [cytosol] + Ubiquinol-8 [cytosol] → H2O [cytosol] + 2 H+ [periplasm] + Nitrite [cytosol] + Ubiquinone-8 [cytosol]

40. Respiratory nitrate reductase, periplasmic (Ubiquinol), periplasmatic (NO3rPuqpp)
   Nitrate [periplasm] + Ubiquinol-8 [cytosol] → H2O [periplasm] + Nitrite [periplasm] + Ubiquinone-8 [cytosol]

41. sn-glycerol 3-phosphate:quinone oxidoreductase (SNG3PQOR)
   Glycerol 3-phosphate + Chinone ⇌ Dihydroxyacetone phosphate + Hydroquinone  (cytosol)
   Genes: WP_001525840.1